palmitoleate biosynthesis II (plants and bacteria) in an organism or community that the file does not name
Subsystem of output (mishakula-group/BioEMMA_article), a genome-scale metabolic model of an organism or community that the file does not name. It holds 5 reactions and 3 genes.

1. Dodecanoyl-[acyl-carrier-protein] hydrolase (rxn06556_c0), EC 3.1.2.14
   H2O + Dodecanoyl-ACP => H+ + ACP + ddca  (cytosol)
   Genes: BJKHBEAE_02549 or BJKHBEAE_02559 or BJKHBEAE_03895

2. fatty-acyl-ACP hydrolase (rxn08433_c0), EC 3.1.2.14
   H2O + Decanoyl-ACP => H+ + ACP + Decanoate  (cytosol)
   Genes: BJKHBEAE_02559

3. fatty-acyl-ACP hydrolase (rxn08434_c0), EC 3.1.2.14
   H2O + Myristoyl-ACP => H+ + ACP + Myristic acid  (cytosol)
   Genes: BJKHBEAE_02559

4. fatty-acyl-ACP hydrolase (rxn08438_c0), EC 3.1.2.14
   H2O + Octanoyl-ACP => H+ + ACP + octanoate  (cytosol)
   Genes: BJKHBEAE_02559

5. fatty-acyl-ACP hydrolase (rxn09456_c0), EC 3.1.2.14
   H2O + Octadecanoyl-ACP => H+ + ACP + ocdca  (cytosol)
   Genes: BJKHBEAE_02559

Genes: BJKHBEAE_02549, BJKHBEAE_02559, BJKHBEAE_03895